Histidine metabolism in Escherichia coli K-12
Subsystem of Escherichia_coli_K12_SEED_model (Dordt-Statistics-Research/Bacterial-Code), a genome-scale metabolic model of Escherichia coli K-12. It holds 10 reactions and 9 genes.
The model file names no subsystems; reactions are grouped by the subsystem or pathway that their identifiers have in BiGG, VMH, KEGG or MetaCyc, so a group may be only a fragment of its pathway.

1. ATP D ribose 5 phosphate pyrophosphotransferase (PRPPS_c0), EC 2.7.6.1
   ATP + ribose-5-phosphate <-> PRPP + AMP + H+  (cytosol_0)
   Genes: fig|83333.1.peg.1193

2. 1 5 Phospho D ribosyl ATP pyrophosphate phosphoribosyl transferase (ATPPRT_c0), EC 2.4.2.17
   PRPP + ATP -> Phosphoribosyl-ATP + PPi  (cytosol_0)
   Genes: fig|83333.1.peg.1994

3. Phosphoribosyl ATP pyrophosphohydrolase (PRATPP_c0), EC 3.6.1.31
   H2O + Phosphoribosyl-ATP -> Phosphoribosyl-AMP + PPi + H+  (cytosol_0)
   Genes: fig|83333.1.peg.2001

4. 1 5 phospho D ribosyl AMP 1 6 hydrolase (PRAMPC_c0), EC 3.5.4.19
   H2O + Phosphoribosyl-AMP -> phosphoribosylformiminoaicar-phosphate  (cytosol_0)
   Genes: fig|83333.1.peg.2001

5. N 5 Phospho D ribosylformimino 5 amino 1 (PRMICI_c0), EC 5.3.1.16
   phosphoribosylformiminoaicar-phosphate <-> phosphoribulosylformimino-AICAR-phosphate  (cytosol_0)
   Genes: fig|83333.1.peg.1999

6. Imidazole glycerol 3 phosphate synthase (IG3PS_c0), EC 2.4.2.-, 4.1.3.-, 4.3.2.
   L-Glutamine + phosphoribulosylformimino-AICAR-phosphate -> L-Glutamate + D-erythro-imidazol-glycerol-phosphate + AICAR + H+  (cytosol_0)
   Genes: fig|83333.1.peg.1998 and fig|83333.1.peg.2000

7. 5 Amino 2 oxopentanoate 2 oxoglutarate aminotransferase (HSTPT_c0), EC 2.6.1.9
   L-Glutamate + imidazole acetol-phosphate -> L-histidinol-phosphate + 2-Oxoglutarate  (cytosol_0)
   Genes: fig|83333.1.peg.1996

8. L Histidinol phosphate phosphohydrolase (HISTP_c0), EC 3.1.3.15
   L-histidinol-phosphate + H2O -> L-Histidinol + Phosphate  (cytosol_0)
   Genes: fig|83333.1.peg.1997

9. L Histidinol NAD oxidoreductase (HISTD_c0), EC 1.1.1.23
   2 NAD + H2O + L-Histidinol -> 2 NADH + 3 H+ + L-Histidine  (cytosol_0)
   Genes: fig|83333.1.peg.1995

10. D erythro 1 Imidazol 4 ylglycerol 3 phosphate hydro lyase (IGPDH_c0), EC 4.2.1.19
   D-erythro-imidazol-glycerol-phosphate -> imidazole acetol-phosphate + H2O  (cytosol_0)
   Genes: fig|83333.1.peg.1997